Propanoate metabolism in Streptococcus agalactiae CNCTC 10/84
Subsystem of 1427374.3 (emmamglass/PATHGENN), a genome-scale metabolic model of Streptococcus agalactiae CNCTC 10/84. It holds 4 reactions and 7 genes.
The model file names no subsystems; reactions are grouped by the subsystem or pathway that their identifiers have in BiGG, VMH, KEGG or MetaCyc, so a group may be only a fragment of its pathway.
The model names genes by KEGG entries, such as sag:SAG0168. These are probably homologs, not this organism's own genes.

1. ATP:propanoate phosphotransferase (rxn28091_c), EC 2.7.2.1, 2.7.2.15
   Propionate + ATP <=> Propionyl phosphate + ADP  (cytosol)
   Genes: sag:SAG0168 or achr:C2U31_11105

2. PTAALT-RXN (rxn28107_c), EC 2.3.1.-, 2.3.1.222, 2.3.1.8
   Propionyl-CoA + Phosphate <=> CoA + Propionyl phosphate  (cytosol)
   Genes: sagn:W903_1176

3. 2-Hydroxybutyrate:NAD+ oxidoreductase (rxn00741_c), EC 1.1.1.27
   2-Hydroxybutyrate + NAD <=> 2-Oxobutyrate + NADH + H+  (cytosol)
   Genes: san:gbs0126 or sag:SAG0959

4. 2-Oxobutanoate formate lyase (rxn35425_c), EC 2.3.1.-, 2.3.1.54
   CoA + 2-Oxobutyrate <=> Formate + Propionyl-CoA  (cytosol)
   Genes: san:gbs1772 or sag:SAG0331

Genes: sag:SAG0168, achr:C2U31_11105, san:gbs0126, sag:SAG0959, sagn:W903_1176, san:gbs1772, sag:SAG0331